One subsystem of 571933.10 (emmamglass/ProbioticsAndWomensHealth), a genome-scale metabolic model of Piscibacillus halophilus: 27 reactions and 31 genes.
The model file names no subsystems; reactions are grouped by the subsystem or pathway that their identifiers have in BiGG, VMH, KEGG or MetaCyc, so a group may be only a fragment of its pathway.
Gene identifiers with a prefix, such as hmn:HM131_16050, appear to be sequence matches in KEGG and can belong to other species.

1. (S)-4-Amino-5-oxopentanoate 4,5-aminomutase, EC 5.4.3.8
   L-Glutamate1-semialdehyde <=> 5-Aminolevulinate  (cytosol)
   Genes: hmn:HM131_16050 or ntp:CRH09_26830 or hhd:HBHAL_3676

2. 5-Aminolevulinate hydro-lyase(adding 5-aminolevulinate and, EC 4.2.1.24
   2 5-Aminolevulinate => Porphobilinogen + 2 H2O + H+  (cytosol)
   Genes: hmn:HM131_08700

3. (4-[2-carboxyethyl]-3-[carboxymethyl]pyrrol-2-yl)methyltransferase (hydrolysing), EC 2.5.1.61, 4.3.1.8
   H2O + 4 Porphobilinogen => Hydroxymethylbilane + 4 NH3  (cytosol)
   Genes: grc:GI584_14580

4. Hydroxymethylbilane hydro-lyase(cyclizing), EC 4.2.1.75
   Hydroxymethylbilane <=> H2O + UroporphyrinogenIII  (cytosol)
   Genes: hhd:HBHAL_3678 or crs:FQB35_05260 or ial:IALB_0540

5. Uroporphyrinogen Iii Decarboxylase, EC 4.1.1.37
   UroporphyrinogenIII + 4 H+ => CoproporphyrinogenIII + 4 CO2  (cytosol)
   Genes: vim:GWK91_01050

6. Coproporphyrinogen-Iii:S-Adenosyl-L-Methionine Oxidoreductase(Decarboxylating), EC 1.3.98.3, 1.3.99.22
   2 S-Adenosyl-L-methionine + CoproporphyrinogenIII <=> 2 CO2 + 2 L-Methionine + ProtoporphyrinogenIX + 2 5'-Deoxyadenosine  (cytosol)
   Genes: bwh:A9C19_05950

7. Protoporphyrinogen Oxidase (Ppox), EC 1.3.3.4
   2 ProtoporphyrinogenIX + 3 O2 <=> 6 H2O + 2 Protoporphyrin  (cytosol)
   Genes: hmn:HM131_15050

8. FCLT, EC 4.99.1.1
   Protoporphyrin + Fe2+ <=> Heme + 2 H+  (cytosol)
   Genes: amy:ADJ76_01665 or vir:X953_05240

9. Heme O Biosynthesis, EC 2.5.1.-
   H2O + Heme + Farnesyldiphosphate <=> hemeO + PPi + H+  (cytosol)
   Genes: vim:GWK91_03870

10. Magnesium-protoporphyrin IX chelatase, EC 6.6.1.1
   Mg + H2O + ATP + Protoporphyrin <=> Mg-protoporphyrin IX + ADP + Phosphate + 3 H+  (cytosol)
   Genes: mka:MK0192

11. Uroporphyrinogen Methyltransferase, EC 2.1.1.107
   2 S-Adenosyl-L-methionine + UroporphyrinogenIII <=> 2 S-Adenosyl-homocysteine + H+ + Precorrin 2  (cytosol)
   Genes: crs:FQB35_05260

12. S-Adenosyl-L-Methionine:Cobalt-Precorrin-5B (C1)-Methyltransferase, EC 2.1.1.195
   Cobalt-precorrin 5B + S-Adenosyl-L-methionine <=> Cobalt-precorrin 6 + S-Adenosyl-homocysteine + H+  (cytosol)
   Genes: fpa:FPR_29210 or fpr:FP2_02770 or pth:PTH_0951

13. S-Adenosyl-L-methionine:uroporphyrin-III C-methyltransferase, EC 1.3.1.76
   Precorrin 2 + NAD <=> NADH + 2 H+ + Sirohydrochlorin  (cytosol)
   Genes: vir:X953_11810

14. Sirohydrochlorin Ferrochelatase, EC 4.99.1.4
   Sirohydrochlorin + Fe2+ <=> Siroheme + 2 H+  (cytosol)
   Genes: vir:X953_11810

15. Anaerobic Cobalt Chelatase, EC 4.99.1.3
   Co2+ + Sirohydrochlorin <=> Cobalt-precorrin 2 + 2 H+  (cytosol)
   Genes: kal:KALB_1452

16. RXN-10642, EC 4.1.1.37
   UroporphyrinogenI + 4 H+ => CoproporphyrinogenI + 4 CO2  (cytosol)
   Genes: vim:GWK91_01050

17. Atp-Dependent Ferredoxin:Protochlorophyllide-A 7,8-Oxidoreductase, EC 1.18.-.-, 1.3.7.7
   Protochlorophyllide + H2O + ATP + H+ <=> Chlorophyllide + ADP + Phosphate  (cytosol)
   Genes: pvi:Cvib_0283

18. Ferroxidase, Iron Ii:Oxygen Oxidoreductase, EC 1.16.3.1
   O2 + 4 H+ + 4 Fe2+ <=> 4 fe3 + 2 H2O  (cytosol)
   Genes: sje:AAV35_009445 or bww:bwei_3181

19. ATP:cobinamide Cobeta-adenosyltransferase, EC 2.5.1.17
   Cobinamide + ATP <=> Adenosyl cobinamide + Triphosphate  (cytosol)
   Genes: hli:HLI_06200

20. ATP:cob(I)yrinic acid-a,c-diamide Cobeta-adenosyltransferase, EC 2.5.1.17
   Cob(I)yrinate diamide + ATP <=> Adenosyl cobyrinate diamide + Triphosphate  (cytosol)
   Genes: hli:HLI_06200

21. Atp:Cob(I)Alamin Co-Beta-Adenosyltransferase, EC 2.5.1.17
   Cbl + ATP <=> Calomide + Triphosphate  (cytosol)
   Genes: hli:HLI_06200

22. rxn04413, EC 2.7.1.156
   GTP + Adenosyl cobinamide <=> Adenosyl cobinamide phosphate + GDP + H+  (cytosol)
   Genes: adg:Adeg_1704

23. Adenosyl cobinamide phosphate guanyltransferase, EC 2.7.7.62
   GTP + Adenosyl cobinamide phosphate <=> Adenosylcobinamide-GDP + PPi  (cytosol)
   Genes: adg:Adeg_1704

24. Adenosyl cobinamide kinase, EC 2.7.1.156
   Adenosyl cobinamide + ATP <=> Adenosyl cobinamide phosphate + ADP + H+  (cytosol)
   Genes: adg:Adeg_1704

25. adenosylcobinamide amidohydrolase, EC 3.5.1.90
   1-Aminopropan-2-ol + Adenosylcobyric acid <=> H2O + Adenosyl cobinamide  (cytosol)
   Genes: sesp:BN6_28070

26. CobT, EC 2.4.2.21
   Dimethylbenzimidazole + Nicotinate ribonucleotide <=> H+ + Niacin + alpha-Ribazole 5'-phosphate  (cytosol)
   Genes: bpsa:BBU_1201 or bpl:BURPS1106A_1037

27. alpha-ribazole 5-phosphate phosphatase, EC 3.1.3.73
   H2O + alpha-Ribazole 5'-phosphate => alpha-Ribazole + Phosphate  (cytosol)
   Genes: cig:E7741_09155 or fsy:FsymDg_3035 or thep:DYI95_010310

Genes: cig:E7741_09155, fsy:FsymDg_3035, thep:DYI95_010310, hmn:HM131_16050, ntp:CRH09_26830, hhd:HBHAL_3676, hmn:HM131_08700, vim:GWK91_01050, amy:ADJ76_01665, vir:X953_05240, grc:GI584_14580, pvi:Cvib_0283, sje:AAV35_009445, bww:bwei_3181, hli:HLI_06200, hmn:HM131_15050, hhd:HBHAL_3678, crs:FQB35_05260, ial:IALB_0540, vim:GWK91_03870, bwh:A9C19_05950, fpa:FPR_29210, fpr:FP2_02770, pth:PTH_0951, adg:Adeg_1704, bpsa:BBU_1201, bpl:BURPS1106A_1037, sesp:BN6_28070, vir:X953_11810, mka:MK0192, kal:KALB_1452

Subsystem: Porphyrin and chlorophyll metabolism